Galactose metabolism - Yersinia pestis 91001 (biovar Microtus)
KEGG pathway ypm00052
Organism: Yersinia pestis 91001 (biovar Microtus) (Prokaryotes > Bacteria > Enterobacteria > Yersinia)
The steps and any description are KEGG's general ones. This genome's genes are matched to them by orthology.
Class: Metabolism > Carbohydrate metabolism

UDP-Gal biosynthesis, Gal => UDP-Gal (module M00554, complete in this genome):
1) alpha-D-Galactose => alpha-D-Galactose 1-phosphate. ATP + alpha-D-Galactose <=> ADP + alpha-D-Galactose 1-phosphate (R01092, EC 2.7.1.6). Catalysed by galactokinase: galK (YP_1022).
2) alpha-D-Galactose 1-phosphate <=> UDP-alpha-D-galactose. UDP-glucose + alpha-D-Galactose 1-phosphate <=> D-Glucose 1-phosphate + UDP-alpha-D-galactose (R00955, EC 2.7.7.12). Catalysed by UDPglucose--hexose-1-phosphate uridylyltransferase: galT (YP_1021).

Further reactions:
  UDP-alpha-D-galactose <=> UDP-glucose. UDP-glucose <=> UDP-alpha-D-galactose (R00291, EC 5.1.3.2). Catalysed by UDP-glucose 4-epimerase: galE (YP_1020).
  D-Tagatose 6-phosphate <=> D-Tagatose 1,6-bisphosphate. D-Tagatose 6-phosphate + ATP <=> D-Tagatose 1,6-bisphosphate + ADP (R03236, EC 2.7.1.11). Catalysed by 6-phosphofructokinase 1: pfkA (YP_0080).
  D-Tagatose 1,6-bisphosphate <=> Glycerone phosphate + D-Glyceraldehyde 3-phosphate (R01069, EC 4.1.2.40). Catalysed by tagatose 1,6-diphosphate aldolase GatY/KbaY: agaY (YP_3540); D-tagatose-1,6-bisphosphate aldolase subunit GatZ/KbaZ: agaZ (YP_3528).
  D-Tagatose 6-phosphate <=> D-Tagatose 1,6-bisphosphate. CTP + D-Tagatose 6-phosphate <=> CDP + D-Tagatose 1,6-bisphosphate (R03237, EC 2.7.1.11). Catalysed by 6-phosphofructokinase 1: pfkA.
  D-Tagatose 6-phosphate <=> D-Tagatose 1,6-bisphosphate. UTP + D-Tagatose 6-phosphate <=> UDP + D-Tagatose 1,6-bisphosphate (R03238, EC 2.7.1.11). Catalysed by 6-phosphofructokinase 1: pfkA.
  D-Tagatose 6-phosphate <=> D-Tagatose 1,6-bisphosphate. ITP + D-Tagatose 6-phosphate <=> IDP + D-Tagatose 1,6-bisphosphate (R03239, EC 2.7.1.11). Catalysed by 6-phosphofructokinase 1: pfkA.
  Lactose => alpha-D-Glucose + D-Galactose. Lactose + H2O <=> alpha-D-Glucose + D-Galactose (R01678, EC 3.2.1.23). Catalysed by beta-galactosidase: lacZ (YP_1785).
  alpha-D-Glucose <=> alpha-D-Glucose 6-phosphate. ATP + alpha-D-Glucose <=> ADP + alpha-D-Glucose 6-phosphate (R01786, EC 2.7.1.2). Catalysed by glucokinase: glk (YP_2602).
  Galactan => D-Galactose. Galactan + H2O <=> D-Galactose + Galactan (R01105, EC 3.2.1.23). Catalysed by beta-galactosidase: lacZ; beta-galactosidase: bgaB (YP_3549).
  alpha-D-Galactosyl-(1->3)-1D-myo-inositol <=> D-Galactose + myo-Inositol. alpha-D-Galactosyl-(1->3)-1D-myo-inositol + H2O <=> myo-Inositol + D-Galactose (R01194, EC 3.2.1.22). Catalysed by alpha-galactosidase: galA (YP_1469).
  Raffinose => Sucrose. Raffinose + H2O <=> D-Galactose + Sucrose (R01103, EC 3.2.1.22). Catalysed by alpha-galactosidase: galA.
  Sucrose => D-Glucose + D-Fructose. Sucrose + H2O <=> D-Fructose + D-Glucose (R00801, EC 3.2.1.20). Catalysed by alpha-glucosidase: YP_3545, malZ (YP_0732).
  Melibiose => D-Galactose + D-Glucose. Melibiose + H2O <=> D-Galactose + D-Glucose (R01101, EC 3.2.1.22). Catalysed by alpha-galactosidase: galA.
  Stachyose => D-Galactose + Raffinose. Stachyose + H2O <=> Raffinose + D-Galactose (R03634, EC 3.2.1.22). Catalysed by alpha-galactosidase: galA.
  D-Gal alpha 1->6D-Gal alpha 1->6D-Glucose => Melibiose + D-Galactose. D-Gal alpha 1->6D-Gal alpha 1->6D-Glucose + H2O <=> D-Galactose + Melibiose (R05549, EC 3.2.1.22). Catalysed by alpha-galactosidase: galA.
  D-Glucose 1-phosphate <=> UDP-glucose. UTP + D-Glucose 1-phosphate <=> Diphosphate + UDP-glucose (R00289, EC 2.7.7.9). Catalysed by UTP--glucose-1-phosphate uridylyltransferase: galU1 (YP_1428), galF (YP_1429).
  D-Glucose 1-phosphate <=> alpha-D-Glucose 6-phosphate (R00959, EC 5.4.2.2). Catalysed by phosphoglucomutase: pgm (YP_2488).
  3-beta-D-Galactosyl-sn-glycerol <=> Glycerol + D-Galactose. 3-beta-D-Galactosyl-sn-glycerol + H2O <=> D-Galactose + Glycerol (R01104, EC 3.2.1.22). Catalysed by alpha-galactosidase: galA.
  Epimelibiose <=> D-Mannose + D-Galactose. Epimelibiose + H2O <=> D-Mannose + D-Galactose (R01329, EC 3.2.1.22). Catalysed by alpha-galactosidase: galA.
  Melibiitol <=> D-Sorbitol + D-Galactose. Melibiitol + H2O <=> D-Sorbitol + D-Galactose (R02926, EC 3.2.1.22). Catalysed by alpha-galactosidase: galA.
  N-Acetyl-D-galactosamine => N-Acetyl-D-galactosamine 6-phosphate. N-Acetyl-D-galactosamine + Protein N(pi)-phospho-L-histidine <=> N-Acetyl-D-galactosamine 6-phosphate + Protein histidine (R08366, EC 2.7.1.-). Catalysed by N-acetylgalactosamine PTS system EIIA component: manX3 (YP_3533); N-acetylgalactosamine PTS system EIIB component: manX2 (YP_3530); N-acetylgalactosamine PTS system EIIC component: YP_3531; N-acetylgalactosamine PTS system EIID component: YP_3532.
  N-Acetyl-D-galactosamine 6-phosphate => D-Galactosamine 6-phosphate. N-Acetyl-D-galactosamine 6-phosphate + H2O <=> D-Galactosamine 6-phosphate + Acetate (R05168, EC 3.5.1.-). Catalysed by N-acetylgalactosamine-6-phosphate deacetylase: nagA2 (YP_3534).
  D-Galactosamine 6-phosphate => D-Tagatose 6-phosphate. D-Galactosamine 6-phosphate + H2O <=> D-Tagatose 6-phosphate + Ammonia (R08365, EC 3.5.99.-). Catalysed by D-galactosamine 6-phosphate deaminase/isomerase: agaS (YP_3529).
  D-Galactosamine => D-Galactosamine 6-phosphate. D-Galactosamine + Protein N(pi)-phospho-L-histidine <=> D-Galactosamine 6-phosphate + Protein histidine (R08367, EC 2.7.1.-). Catalysed by N-acetylgalactosamine PTS system EIIA component: manX3.

Modules complete in this genome:
  UDP-Gal biosynthesis, Gal => UDP-Gal (M00554)
